One subsystem of I46 (AGStecher/OMM12-Resource), a genome-scale metabolic model of [Clostridium] innocuum: 54 reactions and 8 genes.

1. L-Leucine:2-oxoglutarate aminotransferase, EC 2.6.1.42
   2-Oxoglutarate + L-Leucine <-> L-Glutamate + 4MOP  (cytosol)
   Genes: QQR26960_1

2. L-Valine:2-oxoglutarate aminotransferase, EC 2.6.1.42
   2-Oxoglutarate + L-Valine <-> L-Glutamate + 3-Methyl-2-oxobutanoate  (cytosol)
   Genes: QQR26960_1

3. L-Isoleucine:2-oxoglutarate aminotransferase, EC 2.6.1.42
   2-Oxoglutarate + L-Isoleucine <-> L-Glutamate + 3MOP  (cytosol)
   Genes: QQR26960_1

4. (S)-3-methyl-2-oxopentanoate:NAD+ 2-oxidoreductase (CoA-methylbutanoylating), EC 1.2.1.25
   NAD + CoA + 3MOP -> CO2 + NADH + 2-Methylbutyryl-CoA  (cytosol)
   Genes: QQR27297_1

5. 3-methyl-2-oxobutanoate:NAD+ oxidoreductase (CoA-mehtylpropanoylating), EC 1.2.1.25
   NAD + CoA + 3-Methyl-2-oxobutanoate -> CO2 + NADH + Isobutyryl-CoA  (cytosol)
   Genes: QQR27297_1

6. 4-methyl-2-oxopentanoate:NAD+ oxidoreductase (CoA-mehtylpropanoylating), EC 1.2.1.25
   NAD + CoA + 4MOP -> CO2 + NADH + Isovaleryl-CoA  (cytosol)
   Genes: QQR27297_1

7. Dodecanoyl-[acyl-carrier protein]:malonyl-CoA C-acyltransferase(decarboxylating, oxoacyl- and enoyl-reducing), EC 1.3.1.9
   H+ + NADH + (2E)-Dodecenoyl-[acp] -> NAD + Dodecanoyl-ACP  (cytosol)
   Genes: QQR25550_1 or QQR25551_1 or QQR25554_1

8. dodecanoyl-[acyl-carrier-protein]:malonyl-[acyl-carrier-protein] C-acyltransferase (decarboxylating), EC 2.3.1.179, 2.3.1.41
   H+ + Dodecanoyl-ACP + Malonyl-acyl-carrierprotein- -> CO2 + 3-oxotetradecanoyl-acp + ACP  (cytosol)
   Genes: QQR25550_1 or QQR25554_1 or QQR25555_1

9. Dodecanoyl-[acyl-carrier-protein] hydrolase, EC 3.1.2.21
   H2O + Dodecanoyl-ACP -> H+ + ACP + ddca  (cytosol)
   Genes: QQR25467_1 or QQR27351_1

10. (3R)-3-Hydroxybutanoyl-[acyl-carrier-protein] hydro-lyase, EC 4.2.1.59, 4.2.1.58, 4.2.1.60, 4.2.1.61
   (R)-3-Hydroxybutanoyl-[acyl-carrier protein] -> H2O + But-2-enoyl-[acyl-carrier protein]  (cytosol)

11. Butyryl-[acyl-carrier protein]:malonyl-CoA C-acyltransferase(decarboxylating, oxoacyl- and enoyl-reducing), EC 1.3.1.9
   H+ + NADH + But-2-enoyl-[acyl-carrier protein] -> NAD + Butyryl-ACP  (cytosol)
   Genes: QQR25550_1 or QQR25551_1 or QQR25554_1

12. butyryl-[acyl-carrier protein]:malonyl-[acyl-carrier-protein] C-acyltransferase (decarboxylating), EC 2.3.1.179, 2.3.1.41
   H+ + Butyryl-ACP + Malonyl-acyl-carrierprotein- -> CO2 + 3-Oxohexanoyl-[acp] + ACP  (cytosol)
   Genes: QQR25550_1 or QQR25554_1 or QQR25555_1

13. 3-hydroxyacyl-[acyl-carrier-protein] dehydratase (n-C4:0), EC 4.2.1.59, 4.2.1.58, 4.2.1.60, 4.2.1.61
   (R)-3-Hydroxyacyl-[acyl-carrier protein] <-> H2O + But-2-enoyl-[acyl-carrier protein]  (cytosol)

14. (3R)-3-Hydroxybutanoyl-[acyl-carrier-protein] hydro-lyase, EC 2.3.1.86
   D-3-Hydroxyhexanoyl-[acp] <-> H2O + (2E)-Hexenoyl-[acp]  (cytosol)
   Genes: QQR25550_1 or QQR25554_1

15. Hexanoyl-[acyl-carrier protein]:malonyl-CoA C-acyltransferase(decarboxylating, oxoacyl- and enoyl-reducing), EC 1.3.1.9
   H+ + NADH + (2E)-Hexenoyl-[acp] -> NAD + Hexanoyl-ACP  (cytosol)
   Genes: QQR25550_1 or QQR25551_1 or QQR25554_1

16. hexanoyl-[acyl-carrier protein]:malonyl-[acyl-carrier-protein] C-acyltransferase (decarboxylating), EC 2.3.1.179, 2.3.1.41
   H+ + Hexanoyl-ACP + Malonyl-acyl-carrierprotein- -> CO2 + 3-oxooctanoyl-acp + ACP  (cytosol)
   Genes: QQR25550_1 or QQR25554_1 or QQR25555_1

17. Hexanoyl-[acyl-carrier protein]:oxoacyl- and enoyl-reducing and thioester-hydrolysing), EC 2.3.1.86, 2.3.1.85
   H+ + NADPH + (2E)-Hexenoyl-[acp] -> NADP + Hexanoyl-ACP  (cytosol)
   Genes: QQR25551_1 or QQR25554_1

18. (3R)-3-Hydroxypalmitoyl-[acyl-carrier-protein] hydro-lyase, EC 2.3.1.86
   R-3-hydroxypalmitoyl-acyl-carrierprotein- <-> H2O + (2E)-Hexadecenoyl-[acp]  (cytosol)
   Genes: QQR25550_1 or QQR25554_1

19. Hexadecanoyl-[acyl-carrier protein]:malonyl-CoA C-acyltransferase(decarboxylating, oxoacyl- and enoyl-reducing), EC 1.3.1.9
   H+ + NADH + (2E)-Hexadecenoyl-[acp] -> NAD + hexadecanoyl-acp  (cytosol)
   Genes: QQR25550_1 or QQR25551_1 or QQR25554_1

20. Hexadecanoyl-[acyl-carrier protein:malonyl-CoA C-acyltransferase(decarboxylating, oxoacyl- and enoyl-reducing and thioester-hydrolysing), EC 2.3.1.86, 2.3.1.85
   H+ + NADPH + (2E)-Hexadecenoyl-[acp] -> NADP + hexadecanoyl-acp  (cytosol)
   Genes: QQR25554_1

21. trans hexadecenoyl-[acp] reductase, EC 1.3.1.9
   H+ + NADH + (2E)-Hexadecenoyl-[acp] -> NAD + Palmitoyl-ACP  (cytosol)
   Genes: QQR25551_1

22. trans hexadecenoyl-[acp] reductase (NADPH, B-specific), EC 1.3.1.10, 1.3.1.104, 1.3.1.39
   H+ + NADPH + (2E)-Hexadecenoyl-[acp] <-> NADP + Palmitoyl-ACP  (cytosol)
   Genes: QQR25551_1

23. (3R)-3-Hydroxybutanoyl-[acyl-carrier-protein] hydro-lyase, EC 2.3.1.86
   (R)-3-Hydroxydecanoyl-[acyl-carrier protein] <-> H2O + (2E)-Decenoyl-[acp]  (cytosol)
   Genes: QQR25550_1 or QQR25554_1

24. Decanoyl-[acyl-carrier protein]:malonyl-CoA C-acyltransferase(decarboxylating, oxoacyl- and enoyl-reducing), EC 1.3.1.9
   H+ + NADH + (2E)-Decenoyl-[acp] -> NAD + Decanoyl-ACP  (cytosol)
   Genes: QQR25550_1 or QQR25551_1 or QQR25554_1

25. Decanoyl-[acyl-carrier protein]:malonyl-[acyl-carrier-protein] C-acyltransferase (decarboxylating), EC 2.3.1.179, 2.3.1.41
   H+ + Decanoyl-ACP + Malonyl-acyl-carrierprotein- -> CO2 + 3-oxododecanoyl-acp + ACP  (cytosol)
   Genes: QQR25550_1 or QQR25554_1 or QQR25555_1

26. fatty-acyl-ACP hydrolase, EC 3.1.2.14
   H2O + Decanoyl-ACP -> H+ + ACP + Decanoate  (cytosol)

27. Decanoyl-[acyl-carrier protein]:malonyl-CoA C-acyltransferase(decarboxylating, oxoacyl- and enoyl-reducing and thioester-hydrolysing), EC 2.3.1.86, 2.3.1.85
   H+ + NADPH + (2E)-Decenoyl-[acp] -> NADP + Decanoyl-ACP  (cytosol)
   Genes: QQR25554_1

28. (3R)-3-Hydroxybutanoyl-[acyl-carrier-protein] hydro-lyase, EC 2.3.1.86
   (R)-3-Hydroxyoctanoyl-[acyl-carrier protein] -> H2O + (2E)-Octenoyl-[acp]  (cytosol)
   Genes: QQR25550_1 or QQR25554_1

29. Octanoyl-[acyl-carrier protein]:malonyl-CoA C-acyltransferase(decarboxylating, oxoacyl- and enoyl-reducing), EC 1.3.1.9
   H+ + NADH + (2E)-Octenoyl-[acp] -> NAD + Octanoyl-ACP  (cytosol)
   Genes: QQR25550_1 or QQR25551_1 or QQR25554_1

30. Octanoyl-[acyl-carrier protein]:malonyl-[acyl-carrier-protein] C-acyltransferase (decarboxylating), EC 2.3.1.179, 2.3.1.41
   H+ + Octanoyl-ACP + Malonyl-acyl-carrierprotein- -> CO2 + 3-oxodecanoyl-acp + ACP  (cytosol)
   Genes: QQR25550_1 or QQR25554_1 or QQR25555_1

31. fatty-acyl-ACP hydrolase, EC 3.1.2.14
   H2O + Octanoyl-ACP -> H+ + ACP + octanoate  (cytosol)

32. Octanoyl-[acyl-carrier protein]:malonyl-CoA C-acyltransferase(decarboxylating, oxoacyl- and enoyl-reducing and thioester-hydrolysing), EC 2.3.1.86, 2.3.1.85
   H+ + NADPH + (2E)-Octenoyl-[acp] -> NADP + Octanoyl-ACP  (cytosol)
   Genes: QQR25551_1 or QQR25554_1

33. (3R)-3-Hydroxypalmitoyl-[acyl-carrier-protein] hydro-lyase, EC 2.3.1.86
   HMA <-> H2O + (2E)-Tetradecenoyl-[acp]  (cytosol)
   Genes: QQR25550_1 or QQR25554_1

34. Tetradecanoyl-[acyl-carrier protein]:malonyl-CoA C-acyltransferase(decarboxylating, oxoacyl- and enoyl-reducing), EC 1.3.1.9
   H+ + NADH + (2E)-Tetradecenoyl-[acp] -> NAD + Myristoyl-ACP  (cytosol)
   Genes: QQR25550_1 or QQR25551_1 or QQR25554_1

35. Tetradecanoyl-[acyl-carrier protein]:malonyl-[acyl-carrier-protein] C-acyltransferase (decarboxylating), EC 2.3.1.179, 2.3.1.41
   H+ + Myristoyl-ACP + Malonyl-acyl-carrierprotein- -> CO2 + 3-oxohexadecanoyl-acp + ACP  (cytosol)
   Genes: QQR25550_1 or QQR25554_1 or QQR25555_1

36. fatty-acyl-ACP hydrolase, EC 3.1.2.14
   H2O + Myristoyl-ACP -> H+ + ACP + Myristic acid  (cytosol)

37. Tetradecanoyl-[acyl-carrier protein]:malonyl-CoA C-acyltransferase(decarboxylating, oxoacyl- and enoyl-reducing and thioester-hydrolysing), EC 2.3.1.86, 2.3.1.85
   H+ + NADPH + (2E)-Tetradecenoyl-[acp] -> NADP + Myristoyl-ACP  (cytosol)
   Genes: QQR25554_1

38. Acyl-[acyl-carrier-protein]:malonyl-[acyl-carrier-protein] C-acyltransferase (decarboxylating), EC 2.3.1.179, 2.3.1.41
   H+ + Malonyl-acyl-carrierprotein- + Acetyl-ACP -> CO2 + Acetoacetyl-ACP + ACP  (cytosol)
   Genes: QQR25550_1 or QQR25554_1 or QQR25555_1

39. Dodecanoyl-[acyl-carrier protein]: malonyl-CoA C-acyltransferase(decarboxylating, oxoacyl- and enoyl-reducing and thioester-hydrolysing), EC 2.3.1.86, 2.3.1.85
   H+ + NADPH + (2E)-Dodecenoyl-[acp] -> NADP + Dodecanoyl-ACP  (cytosol)
   Genes: QQR25551_1 or QQR25554_1

40. acyl-[acyl-carrier-protein]:NAD+ oxidoreductase, EC 1.3.1.9
   H+ + NADH + trans-2,3-Dehydroacyl-[acyl-carrier protein] -> NAD + Acyl-[acyl-carrier protein]  (cytosol)
   Genes: QQR25551_1

41. Acyl-[acyl-carrier protein]:NADP+ oxidoreductase (A-specific), EC 1.3.1.10, 1.3.1.104, 1.3.1.39
   H+ + NADPH + trans-2,3-Dehydroacyl-[acyl-carrier protein] -> NADP + Acyl-[acyl-carrier protein]  (cytosol)
   Genes: QQR25551_1

42. (3R)-3-Hydroxypalmitoyl-[acyl-carrier protein] hydro-lyase, EC 4.2.1.59, 4.2.1.58, 4.2.1.60, 4.2.1.61
   R-3-hydroxypalmitoyl-acyl-carrierprotein- <-> H2O + 2-Hexadecenoyl-[acyl-carrier protein]  (cytosol)

43. rxn07579, EC 1.3.1.9
   H+ + NADH + (2E)-Octadecenoyl-[acp] -> NAD + Stearoyl-[acyl-carrier protein]  (cytosol)
   Genes: QQR25551_1

44. RXN-9548, EC 3.1.2.14
   H2O + Stearoyl-[acyl-carrier protein] -> H+ + ACP + ocdca  (cytosol)

45. 3-hydroxyacyl-[acyl-carrier-protein] dehydratase (n-C12:1), EC 4.2.1.59, 4.2.1.58, 4.2.1.60, 4.2.1.61
   (R)-3-hydroxy-cis-dodec-5-enoyl-[acyl-carrier protein] -> H2O + trans-3-cis-5-dodecenoyl-[acyl-carrier protein]  (cytosol)

46. enoyl-[acyl-carrier-protein] reductase (NADH) (n-C12:1), EC 1.3.1.9
   H+ + NADH + trans-3-cis-5-dodecenoyl-[acyl-carrier protein] <-> NAD + cis-dodec-5-enoyl-[acyl-carrier protein]  (cytosol)
   Genes: QQR25551_1

47. 3-hydroxyacyl-[acyl-carrier-protein] dehydratase (n-C14:1), EC 4.2.1.59, 4.2.1.58, 4.2.1.60, 4.2.1.61
   (R)-3-hydroxy-cis-myristol-7-eoyl-[acyl-carrier protein] -> H2O + trans-3-cis-7-myristoleoyl-[acyl-carrier protein]  (cytosol)

48. enoyl-[acyl-carrier-protein] reductase (NADH) (n-C14:1), EC 1.3.1.9
   H+ + NADH + trans-3-cis-7-myristoleoyl-[acyl-carrier protein] <-> NAD + Tetradecenoyl-ACP  (cytosol)
   Genes: QQR25551_1

49. 3-hydroxyacyl-[acyl-carrier-protein] dehydratase (n-C16:1), EC 4.2.1.59, 4.2.1.58, 4.2.1.60, 4.2.1.61
   (R)-3-hydroxy-cis-palm-9-eoyl-[acyl-carrier protein] -> H2O + trans-3-cis-9-palmitoleoyl-[acyl-carrier protein]  (cytosol)

50. enoyl-[acyl-carrier-protein] reductase (NADH) (n-C16:1), EC 1.3.1.9
   H+ + NADH + trans-3-cis-9-palmitoleoyl-[acyl-carrier protein] <-> NAD + Hexadecenoyl-ACP  (cytosol)
   Genes: QQR25551_1

51. 3-hydroxyacyl-[acyl-carrier-protein] dehydratase (n-C18:0), EC 4.2.1.59, 4.2.1.58, 4.2.1.60, 4.2.1.61
   R-3-Hydroxyoctadecanoyl-acyl-carrierprotein- -> H2O + trans-octadec-2-enoyl-[acyl-carrier protein]  (cytosol)

52. 3-hydroxyacyl-[acyl-carrier-protein] dehydratase (n-C18:1), EC 4.2.1.59, 4.2.1.58, 4.2.1.60, 4.2.1.61
   (R)-3-hydroxy-cis-vacc-11-enoyl-[acyl-carrier protein] -> H2O + trans-3-cis-11-vacceoyl-[acyl-carrier protein]  (cytosol)

53. enoyl-[acyl-carrier-protein] reductase (NADH) (n-C18:1), EC 1.3.1.9
   H+ + NADH + trans-3-cis-11-vacceoyl-[acyl-carrier protein] <-> NAD + Octadecenoyl-ACP  (cytosol)
   Genes: QQR25551_1

54. fatty-acyl-ACP hydrolase, EC 3.1.2.14
   H2O + Octadecanoyl-ACP -> H+ + ACP + ocdca  (cytosol)

Genes: QQR26960_1, QQR27297_1, QQR25550_1, QQR25551_1, QQR25554_1, QQR25555_1, QQR25467_1, QQR27351_1

Subsystem: anteiso-branched-chain fatty acid biosynthesis